De Novo Triacylglycerol Biosynthesis TG(15:0/22:5(4Z,7Z,10Z,13Z,16Z)/20:0) (SMP0132509)

Organism: Mus musculus
Category: Metabolite Pathway / Metabolic

Summary
A triglyceride (TG, triacylglycerol, TAG, or triacylglyceride) is an ester derived from glycerol and three fatty acids. Triglycerides are the main constituents of body fat in humans and other animals, as well as vegetable fat. They are also present in the blood to enable the bidirectional transference of adipose fat and blood glucose from the liver, and are a major component of human skin oils. (Wikipedia) De novo biosynthesis of triglycerides is also known as the phosphatidic acid pathway, and it is mainly associated with the liver and adipose tissue. All membrane-localized enzymes are coloured dark green in the image. First, dihydroxyacetone phosphate (or glycerone phosphate) from glycolysis is used by the cytosolic enzyme glycerol-3-phosphate dehydrogenase [NAD(+)] to synthesize sn-glycerol 3-phosphate. Second, the mitochondrial outer membrane enzyme glycerol-3-phosphate acyltransferase esterifies an acyl-group to the sn-1 position of sn-glycerol 3-phosphate to form 1-acyl-sn-glycerol 3-phosphate (lysophosphatidic acid or LPA). The next three steps are localized to the endoplasmic reticulum membrane. The enzyme 1-acyl-sn-glycerol-3-phosphate acyltransferase converts LPA into phosphatidic acid (1,2-diacyl-sn-glycerol 3-phosphate) by esterifying an acyl-group to the sn-2 position of the glycerol backbone. Next, magnesium-dependent phosphatidate phosphatase catalyzes the conversion of phosphatidic acid into diacylglycerol. Last, the enzyme diacylglycerol O-acyltransferase synthesizes triacylglycerol from diacylglycerol and a fatty acyl-CoA.

Reactions among these elements
1. Dihydroxyacetone phosphate + NADH => Glycerol 3-phosphate + NAD; catalyst: Glycerol-3-phosphate dehydrogenase [NAD(+)], cytoplasmic (Gpd1)
2. Pentadecanoyl-CoA + Glycerol 3-phosphate => Coenzyme A + LysoPA(15:0/0:0); catalyst: Glycerol-3-phosphate acyltransferase (Gpam), glycerol-3-phosphate acyltransferase
3. LysoPA(15:0/0:0) + Osbondoyl-CoA => Coenzyme A + PA(15:0/22:5(4Z,7Z,10Z,13Z,16Z)); catalyst: 1-Acyl-sn-glycerol-3-phosphate acyltransferase (Agpat2)
4. PA(15:0/22:5(4Z,7Z,10Z,13Z,16Z)) + Water => DG(15:0/22:5(4Z,7Z,10Z,13Z,16Z)/0:0) + Phosphate; catalyst: Phosphatidate phosphatase (Lpin1)
5. DG(15:0/22:5(4Z,7Z,10Z,13Z,16Z)/0:0) + Eicosanoyl-CoA => TG(15:0/22:5(4Z,7Z,10Z,13Z,16Z)/20:0) + Coenzyme A; catalyst: Diacylglycerol O-acyltransferase

Proteins
Glycerol-3-phosphate dehydrogenase [NAD(+)], cytoplasmic (Gpd1, P13707)

Metabolites
Coenzyme A; DG(15:0/22:5(4Z,7Z,10Z,13Z,16Z)/0:0); Dihydroxyacetone phosphate; Eicosanoyl-CoA; Glycerol 3-phosphate; Hydrogen Ion; LysoPA(15:0/0:0); NAD; NADH; Osbondoyl-CoA; PA(15:0/22:5(4Z,7Z,10Z,13Z,16Z)); Pentadecanoyl-CoA; Phosphate; TG(15:0/22:5(4Z,7Z,10Z,13Z,16Z)/20:0); Water

References
PMID 3027100, PMID 3755721, PMID 3015943, PMID 1721057, PMID 16682971, PMID 16141072, PMID 9299423, PMID 14656967, PMID 15367102, PMID 11792863, PMID 11138012, PMID 9789033